Purine and Pyrimidine Biosynthesis in Klebsiella pneumoniae subsp. pneumoniae MGH 78578
Subsystem of KpSC_pan-metabolic_model_v1 (kelwyres/KpSC-pan-metabolic-model), a genome-scale metabolic model of Klebsiella pneumoniae subsp. pneumoniae MGH 78578. It holds 24 reactions and 22 genes.
The model file names no subsystems; reactions are grouped by the subsystem or pathway that their identifiers have in BiGG, VMH, KEGG or MetaCyc, so a group may be only a fragment of its pathway.

reaction | equation | compartment | EC | gene rule | PMID
AIRC3: Phosphoribosylaminoimidazole carboxylase (mutase rxn) | 5-amino-1-(5-phospho-D-ribosyl)imidazole-4-carboxylate <-> 5-phosphoribosyl-5-carboxyaminoimidazole | cytosol | 5.4.99.18 | purE | -
ASPCT: Aspartate carbamoyltransferase | L-Aspartate + Carbamoyl phosphate -> N-Carbamoyl-L-aspartate + H+ + Phosphate | cytosol | 2.1.3.2 | pyrB and pyrI | -
DHORTS: Dihydroorotase | (S)-Dihydroorotate + H2O <-> N-Carbamoyl-L-aspartate + H+ | cytosol | 3.5.2.3 | pyrC | -
CTPS2: CTP synthase (glutamine) | ATP C10H12N5O13P3 + L-Glutamine + H2O + UTP C9H11N2O15P3 -> ADP C10H12N5O10P2 + CTP C9H12N3O14P3 + L-Glutamate + 2 H+ + Phosphate | cytosol | 6.3.4.2 | pyrG | -
DHORD2: Dihydoorotic acid dehydrogenase (quinone8) | (S)-Dihydroorotate + Ubiquinone-8 -> Orotate C5H3N2O4 + Ubiquinol-8 | cytosol | - | pyrD | -
ORPT: Orotate phosphoribosyltransferase | Orotidine 5'-phosphate + Diphosphate <-> Orotate C5H3N2O4 + 5-Phospho-alpha-D-ribose 1-diphosphate | cytosol | 2.4.2.10 | pyrE | -
GLUPRT: Glutamine phosphoribosyldiphosphate amidotransferase | L-Glutamine + H2O + 5-Phospho-alpha-D-ribose 1-diphosphate -> L-Glutamate + Diphosphate + 5-Phospho-beta-D-ribosylamine | cytosol | 2.4.2.14 | purF | -
PRAGSr: Phosphoribosylglycinamide synthase | ATP C10H12N5O13P3 + Glycine + 5-Phospho-beta-D-ribosylamine <-> ADP C10H12N5O10P2 + N1-(5-Phospho-D-ribosyl)glycinamide + H+ + Phosphate | cytosol | 6.3.4.13 | purD | -
GARFT: Phosphoribosylglycinamide formyltransferase | 10-Formyltetrahydrofolate + N1-(5-Phospho-D-ribosyl)glycinamide <-> N2-Formyl-N1-(5-phospho-D-ribosyl)glycinamide + H+ + 5,6,7,8-Tetrahydrofolate | cytosol | 2.1.2.2 | purN | -
PRFGS: Phosphoribosylformylglycinamidine synthase | ATP C10H12N5O13P3 + N2-Formyl-N1-(5-phospho-D-ribosyl)glycinamide + L-Glutamine + H2O -> ADP C10H12N5O10P2 + 2-(Formamido)-N1-(5-phospho-D-ribosyl)acetamidine + L-Glutamate + H+ + Phosphate | cytosol | 6.3.5.3 | purL | -
PRAIS: Phosphoribosylaminoimidazole synthase | ATP C10H12N5O13P3 + 2-(Formamido)-N1-(5-phospho-D-ribosyl)acetamidine -> ADP C10H12N5O10P2 + 5-amino-1-(5-phospho-D-ribosyl)imidazole + 2 H+ + Phosphate | cytosol | 6.3.3.1 | purM | -
AIRC2: Phosphoribosylaminoimidazole carboxylase | 5-amino-1-(5-phospho-D-ribosyl)imidazole + ATP C10H12N5O13P3 + Bicarbonate -> 5-phosphoribosyl-5-carboxyaminoimidazole + ADP C10H12N5O10P2 + H+ + Phosphate | cytosol | 6.3.4.18 | purK | -
AICART: Phosphoribosylaminoimidazolecarboxamide formyltransferase | 10-Formyltetrahydrofolate + 5-Amino-1-(5-Phospho-D-ribosyl)imidazole-4-carboxamide <-> 5-Formamido-1-(5-phospho-D-ribosyl)imidazole-4-carboxamide + 5,6,7,8-Tetrahydrofolate | cytosol | 2.1.2.3 | purH | -
IMPC: IMP cyclohydrolase | H2O + IMP C10H11N4O8P <-> 5-Formamido-1-(5-phospho-D-ribosyl)imidazole-4-carboxamide | cytosol | 2.1.2.3, 3.5.4.10 | purH | -
GART: GAR transformylase-T | ATP C10H12N5O13P3 + Formate + N1-(5-Phospho-D-ribosyl)glycinamide -> ADP C10H12N5O10P2 + N2-Formyl-N1-(5-phospho-D-ribosyl)glycinamide + H+ + Phosphate | cytosol | 2.1.2, 2.1.2.- | purT | -
DHORD5: Dihydroorotic acid (menaquinone-8) | (S)-Dihydroorotate + Menaquinone 8 -> Menaquinol 8 + Orotate C5H3N2O4 | cytosol | - | pyrD | -
OMPDC: Orotidine-5'-phosphate decarboxylase | H+ + Orotidine 5'-phosphate -> CO2 + UMP C9H11N2O9P | cytosol | 4.1.1.23 | pyrF | -
PRASCSi: Phosphoribosylaminoimidazolesuccinocarboxamide synthase | 5-amino-1-(5-phospho-D-ribosyl)imidazole-4-carboxylate + L-Aspartate + ATP C10H12N5O13P3 <-> (S)-2-[5-Amino-1-(5-phospho-D-ribosyl)imidazole-4-carboxamido]succinate + ADP C10H12N5O10P2 + H+ + Phosphate | cytosol | 6.3.2.6 | purC | -
ADSL2r: Adenylosuccinate lyase | (S)-2-[5-Amino-1-(5-phospho-D-ribosyl)imidazole-4-carboxamido]succinate <-> 5-Amino-1-(5-Phospho-D-ribosyl)imidazole-4-carboxamide + Fumarate | cytosol | 4.3.2.2 | purB | -
ADSL1r: Adenylsuccinate lyase | N6-(1,2-Dicarboxyethyl)-AMP <-> AMP C10H12N5O7P + Fumarate | cytosol | 4.3.2.2 | purB | -
ADSS: Adenylosuccinate synthase | L-Aspartate + GTP C10H12N5O14P3 + IMP C10H11N4O8P -> N6-(1,2-Dicarboxyethyl)-AMP + GDP C10H12N5O11P2 + 2 H+ + Phosphate | cytosol | 6.3.4.4 | purA | -
GMPR: GMP reductase | GMP C10H12N5O8P + 2 H+ + Nicotinamide adenine dinucleotide phosphate - reduced -> IMP C10H11N4O8P + Nicotinamide adenine dinucleotide phosphate + Ammonium | cytosol | 1.7.1.7 | guaC | -
IMPD: IMP dehydrogenase | H2O + IMP C10H11N4O8P + Nicotinamide adenine dinucleotide -> H+ + Nicotinamide adenine dinucleotide - reduced + Xanthosine 5'-phosphate | cytosol | 1.1.1.205 | guaB | -
GMPS2: GMP synthase | ATP C10H12N5O13P3 + L-Glutamine + H2O + Xanthosine 5'-phosphate -> AMP C10H12N5O7P + L-Glutamate + GMP C10H12N5O8P + 2 H+ + Diphosphate | cytosol | 6.3.5.2 | guaA | -

Genes: purB, purA, purH, purK, purE, pyrB, pyrI, pyrG, pyrD, pyrC, purN, purT, purF, guaC, guaA, guaB, pyrF, pyrE, purD, purM, purC, purL